One subsystem of iBif452 (opencobra/cobratoolbox), a genome-scale metabolic model of an organism or community that the file does not name: 15 reactions and 27 genes.

1. L-methionine transport via ABC system (periplasm)
   ATP_C10H16N5O13P3 [cytosol] + H2O_H2O [cytosol] + L-Methionine_C5H11NO2S [extracellular space] => ADP_C10H15N5O10P2 [cytosol] + H+ [cytosol] + Phosphate_H3O4P [cytosol] + L-Methionine_C5H11NO2S [cytosol]
   Genes: BIFADO_00810 and BIFADO_02028 and BIFADO_00812 and BIFADO_02030 and BIFADO_00811 and BIFADO_02029

2. L-valine transport via ABC system (periplasm)
   ATP_C10H16N5O13P3 [cytosol] + H2O_H2O [cytosol] + L-Valine_C5H11NO2 [extracellular space] => ADP_C10H15N5O10P2 [cytosol] + H+ [cytosol] + Phosphate_H3O4P [cytosol] + L-Valine_C5H11NO2 [cytosol]
   Genes: BIFADO_00241 and BIFADO_00721 and BIFADO_00237 and BIFADO_00722 and BIFADO_00238 and BIFADO_00723 and BIFADO_00239 and BIFADO_00724 and BIFADO_00240 and BIFADO_00725 and BIFADO_00239 and BIFADO_00724

3. L-valine transport via eflux system (periplasm)
   H+ [cytosol] + L-Valine_C5H11NO2 [extracellular space] => H+ [extracellular space] + L-Valine_C5H11NO2 [cytosol]
   Genes: BIFADO_01004 and BIFADO_01002

4. L-isoleucine transport via ABC system (periplasm)
   ATP_C10H16N5O13P3 [cytosol] + H2O_H2O [cytosol] + L-Isoleucine_C6H13NO2 [extracellular space] => ADP_C10H15N5O10P2 [cytosol] + H+ [cytosol] + Phosphate_H3O4P [cytosol] + L-Isoleucine_C6H13NO2 [cytosol]
   Genes: BIFADO_00241 and BIFADO_00721 and BIFADO_00237 and BIFADO_00722 and BIFADO_00238 and BIFADO_00723 and BIFADO_00239 and BIFADO_00724 and BIFADO_00240 and BIFADO_00725 and BIFADO_00239 and BIFADO_00724

5. L-Isoleucine transport via eflux system (periplasm)
   H+ [cytosol] + L-Isoleucine_C6H13NO2 [extracellular space] => H+ [extracellular space] + L-Isoleucine_C6H13NO2 [cytosol]
   Genes: BIFADO_01004 and BIFADO_01002

6. L-leucine transport via ABC system (periplasm)
   ATP_C10H16N5O13P3 [cytosol] + H2O_H2O [cytosol] + L-Leucine_C6H13NO2 [extracellular space] => ADP_C10H15N5O10P2 [cytosol] + H+ [cytosol] + Phosphate_H3O4P [cytosol] + L-Leucine_C6H13NO2 [cytosol]
   Genes: BIFADO_00241 and BIFADO_00721 and BIFADO_00237 and BIFADO_00722 and BIFADO_00238 and BIFADO_00723 and BIFADO_00239 and BIFADO_00724 and BIFADO_00240 and BIFADO_00725 and BIFADO_00239 and BIFADO_00724

7. L-valine transport via eflux system (periplasm)
   H+ [cytosol] + L-Leucine_C6H13NO2 [extracellular space] => H+ [extracellular space] + L-Leucine_C6H13NO2 [cytosol]
   Genes: BIFADO_01004 and BIFADO_01002

8. L-arginine transport out via proton antiport (cytoplasm to periplasm)
   H+ [cytosol] + L-Arginine_C6H14N4O2 [extracellular space] => H+ [extracellular space] + L-Arginine_C6H14N4O2 [cytosol]
   Genes: BIFADO_00503

9. L-threonine transport via ABC system (periplasm)
   ATP_C10H16N5O13P3 [cytosol] + H2O_H2O [cytosol] + L-Threonine_C4H9NO3 [extracellular space] => ADP_C10H15N5O10P2 [cytosol] + H+ [cytosol] + Phosphate_H3O4P [cytosol] + L-Threonine_C4H9NO3 [cytosol]
   Genes: BIFADO_00241 and BIFADO_00721 and BIFADO_00237 and BIFADO_00722 and BIFADO_00238 and BIFADO_00723 and BIFADO_00239 and BIFADO_00724 and BIFADO_00240 and BIFADO_00725 and BIFADO_00239 and BIFADO_00724

10. L-threonine  via sodium symport (periplasm)
   L-Threonine_C4H9NO3 [extracellular space] + Sodium_Na [extracellular space] => L-Threonine_C4H9NO3 [cytosol] + Sodium_Na [cytosol]
   Genes: BIFADO_00769

11. Na+/Proline-L symporter (periplasm)
   Sodium_Na [extracellular space] + L-Proline_C5H9NO2 [extracellular space] => Sodium_Na [cytosol] + L-Proline_C5H9NO2 [cytosol]
   Genes: BIFADO_00177

12. L-cysteine uptake via ABC system (periplasm), EC 3.6.3.21
   ATP_C10H16N5O13P3 [cytosol] + H2O_H2O [cytosol] + L-Cysteine_C3H7NO2S [extracellular space] => ADP_C10H15N5O10P2 [cytosol] + H+ [cytosol] + Phosphate_H3O4P [cytosol] + L-Cysteine_C3H7NO2S [cytosol]
   Genes: BIFADO_00755

13. L-serine via sodium symport (periplasm)
   Sodium_Na [extracellular space] + L-Serine_C3H7NO3 [extracellular space] => Sodium_Na [cytosol] + L-Serine_C3H7NO3 [cytosol]
   Genes: BIFADO_00769

14. L-Glutamine transport via ABC system (periplasm), EC 3.6.3.21
   ATP_C10H16N5O13P3 [cytosol] + H2O_H2O [cytosol] + L-Glutamine_C5H10N2O3 [extracellular space] => ADP_C10H15N5O10P2 [cytosol] + H+ [cytosol] + Phosphate_H3O4P [cytosol] + L-Glutamine_C5H10N2O3 [cytosol]
   Genes: BIFADO_00895

15. L-glutamate transport via ABC system (periplasm), EC 3.6.3.21
   ATP_C10H16N5O13P3 [cytosol] + H2O_H2O [cytosol] + L-Glutamate_C5H9NO4 [extracellular space] => ADP_C10H15N5O10P2 [cytosol] + H+ [cytosol] + Phosphate_H3O4P [cytosol] + L-Glutamate_C5H9NO4 [cytosol]
   Genes: BIFADO_00898 and BIFADO_00897 and BIFADO_00899 and BIFADO_00900

Subsystem: Amino Acids Transporter